Organism: Homo sapiens
Category: Metabolite Pathway / Metabolic

Description:
A triglyceride (TG, triacylglycerol, TAG, or triacylglyceride) is an ester derived from glycerol and three fatty acids. Triglycerides are the main constituents of body fat in humans and other animals, as well as vegetable fat. They are also present in the blood to enable the bidirectional transference of adipose fat and blood glucose from the liver, and are a major component of human skin oils. (Wikipedia) De novo biosynthesis of triglycerides is also known as the phosphatidic acid pathway, and it is mainly associated with the liver and adipose tissue. All membrane-localized enzymes are coloured dark green in the image. First, dihydroxyacetone phosphate (or glycerone phosphate) from glycolysis is used by the cytosolic enzyme glycerol-3-phosphate dehydrogenase [NAD(+)] to synthesize sn-glycerol 3-phosphate. Second, the mitochondrial outer membrane enzyme glycerol-3-phosphate acyltransferase esterifies an acyl-group to the sn-1 position of sn-glycerol 3-phosphate to form 1-acyl-sn-glycerol 3-phosphate (lysophosphatidic acid or LPA). The next three steps are localized to the endoplasmic reticulum membrane. The enzyme 1-acyl-sn-glycerol-3-phosphate acyltransferase converts LPA into phosphatidic acid (1,2-diacyl-sn-glycerol 3-phosphate) by esterifying an acyl-group to the sn-2 position of the glycerol backbone. Next, magnesium-dependent phosphatidate phosphatase catalyzes the conversion of phosphatidic acid into diacylglycerol. Last, the enzyme diacylglycerol O-acyltransferase synthesizes triacylglycerol from diacylglycerol and a fatty acyl-CoA.

Proteins:
Glycerol-3-phosphate acyltransferase 1, mitochondrial (GPAM, Q9HCL2); Glycerol-3-phosphate dehydrogenase [NAD(+)], cytoplasmic (GPD1, P21695); 1-acyl-sn-glycerol-3-phosphate acyltransferase alpha (AGPAT1, Q99943); Diacylglycerol O-acyltransferase 1 (DGAT1, O75907); Phosphatidate phosphatase LPIN1 (LPIN1, Q14693)

Metabolites:
Adrenoyl-CoA; Clupanodonoyl-CoA; Coenzyme A; DG(18:1(11Z)/22:4(7Z,10Z,13Z,16Z)/0:0); Dihydroxyacetone phosphate; Glycerol 3-phosphate; Hydrogen Ion; LPA(18:1(11Z)/0:0); NAD; NADH; PA(18:1(11Z)/22:4(7Z,10Z,13Z,16Z)); Phosphate; TG(18:1(11Z)/22:4(7Z,10Z,13Z,16Z)/22:5(7Z,10Z,13Z,16Z,19Z)); Water; cis-Vaccenoyl-CoA

Reactions and transport:
1. NADH + Dihydroxyacetone phosphate + Hydrogen Ion => NAD + Glycerol 3-phosphate; catalysed by Glycerol-3-phosphate dehydrogenase [NAD(+)], cytoplasmic (GPD1)
2. Glycerol 3-phosphate + cis-Vaccenoyl-CoA => Coenzyme A + LPA(18:1(11Z)/0:0); catalysed by Glycerol-3-phosphate acyltransferase 1, mitochondrial (GPAM)
3. Adrenoyl-CoA + LPA(18:1(11Z)/0:0) => Coenzyme A + PA(18:1(11Z)/22:4(7Z,10Z,13Z,16Z)); catalysed by 1-acyl-sn-glycerol-3-phosphate acyltransferase alpha (AGPAT1)
4. Water + PA(18:1(11Z)/22:4(7Z,10Z,13Z,16Z)) => DG(18:1(11Z)/22:4(7Z,10Z,13Z,16Z)/0:0) + Phosphate; catalysed by Phosphatidate phosphatase LPIN1 (LPIN1)
5. DG(18:1(11Z)/22:4(7Z,10Z,13Z,16Z)/0:0) + Clupanodonoyl-CoA => Coenzyme A + TG(18:1(11Z)/22:4(7Z,10Z,13Z,16Z)/22:5(7Z,10Z,13Z,16Z,19Z)); catalysed by Diacylglycerol O-acyltransferase 1 (DGAT1)

Linked pathways:
Glycolysis via Dihydroxyacetone phosphate

References:
PMID 18238778, PMID 21873652, PMID 16214399, PMID 8944226, PMID 24549054, PMID 7772607, PMID 14702039, PMID 17974005

Pathway: De Novo Triacylglycerol Biosynthesis TG(18:1(11Z)/22:4(7Z,10Z,13Z,16Z)/22:5(7Z,10Z,13Z,16Z,19Z)) (SMP0022009, PW022884)